Alanine, aspartate and glutamate metabolism in Clostridium fessum
Subsystem of 2126740.109 (emmamglass/ProbioticsAndWomensHealth), a genome-scale metabolic model of Clostridium fessum. It holds 15 reactions and 28 genes.
The model file names no subsystems; reactions are grouped by the subsystem or pathway that their identifiers have in BiGG, VMH, KEGG or MetaCyc, so a group may be only a fragment of its pathway.
The model names genes by KEGG entries, such as pdc:CDIF630_03000. These are probably homologs, not this organism's own genes.

- 2-Oxosuccinamate + H2O <-> NH3 + Oxaloacetate in the cytosol. 2-Oxosuccinamate amidohydrolase (EC 3.5.1.-, 3.5.1.3), encoded by pdc:CDIF630_03000 or vrm:44547418_00406 or phx:KGNDJEFE_02121.
- 2-Oxoglutarate + L-Aspartate <-> L-Glutamate + Oxaloacetate in the cytosol. 2-oxoglutarate-glutamate aminotransferase (EC 2.6.1.1), encoded by cso:CLS_03340 or phar:NCTC13077_00461.
- H2O + NADP + L-Glutamate <-> NADPH + NH3 + 2-Oxoglutarate + H+ in the cytosol. Glutamate Dehydrogenase 2 (EC 1.4.1.3, 1.4.1.4), encoded by cso:CLS_12990 or dor:Desor_1274 or cso:CLS_18310 or str:Sterm_0793 or rev:HUE57_11660.
- NADP + 2 L-Glutamate <-> NADPH + 2-Oxoglutarate + L-Glutamine + H+ in the cytosol. GOGAT (EC 1.4.1.13), encoded by dor:Desor_1274 or cso:CLS_18310 or str:Sterm_0793 or rev:HUE57_11660.
- 2-Oxoglutaramate + H2O <-> NH3 + 2-Oxoglutarate in the cytosol. 2-Oxoglutaramate amidohydrolase (EC 3.5.1.-, 3.5.1.111, 3.5.1.3), encoded by pdc:CDIF630_03000 or vrm:44547418_00406 or phx:KGNDJEFE_02121.
- H2O + L-Glutamine -> NH3 + L-Glutamate in the cytosol. GLUN (EC 3.5.1.2, 3.5.1.38, 6.3.5.4), encoded by cso:CLS_08740 or bprs:CK3_18260 or ruj:E5Z56_07315 or haxi:HAALTHF_04080n or ded:DHBDCA_p2335.
- L-Glutamine + D-fructose-6-phosphate <-> D-Glucosamine phosphate + L-Glutamate in the cytosol. Glucosamine--Fructose-6-Phosphate Aminotransferase (Isomerizing) (EC 2.6.1.16), encoded by mph:MLP_49920 or rob:CK5_28460.
- ATP + NH3 + L-Glutamate -> ADP + Phosphate + L-Glutamine + H+ in the cytosol. Glutamate-Ammonia Ligase (EC 6.3.1.2), encoded by cso:CLS_13720 or blab:EYS05_00750 or lacy:A4V08_26060.
- 2 H2O + NADP + 1-Pyrroline-5-carboxylate <-> NADPH + L-Glutamate + H+ in the cytosol. (S)-1-Pyrroline-5-Carboxylate:Nadp+ Oxidoreductase (EC 1.5.1.12), encoded by dor:Desor_3981.
- 2 H2O + NAD + 1-Pyrroline-5-carboxylate <-> NADH + L-Glutamate + H+ in the cytosol. 1-Pyrroline-5-Carboxylate Dehydrogenase (EC 1.5.1.12), encoded by dor:Desor_3981.
- ATP + NH3 + L-Aspartate -> L-Asparagine + PPi + AMP + 2 H+ in the cytosol. L-Aspartate:ammonia ligase (AMP-forming) (EC 6.3.1.1, 6.3.5.4), encoded by cso:CLS_22550.
- Citrulline + ATP + L-Aspartate -> PPi + AMP + 2 H+ + L-Argininosuccinate in the cytosol. ARGSS (EC 6.3.4.5), encoded by fro:AALO17_09650.
- L-Argininosuccinate <-> L-Arginine + Fumarate in the cytosol. 2-(Nomega-L-arginino)succinate arginine-lyase (fumarate-forming) (EC 4.3.2.1), encoded by fpla:A4U99_11045 or rsq:Rsph17025_3642.
- H2O + NAD + L-Alanine <-> NADH + NH3 + Pyruvate + H+ in the cytosol. L-Alanine:NAD+ oxidoreductase (deaminating) (EC 1.4.1.1), encoded by meg:DKB62_07685 or ths:TES1_1055.
- H2O + O2 + L-Aspartate -> NH3 + H2O2 + Oxaloacetate in the cytosol. L-ASPARTATE-OXIDASE-RXN (EC 1.4.3.16, 1.4.3.2), encoded by lacy:A4V08_34990.